S18_minglc_871_04-11-2021 (andreas-wagner-uzh/community-assembly-2022): Pyrimidine metabolism
Organism: an organism or community that the file does not name
7 reactions.
The model file names no subsystems; reactions are grouped by the subsystem or pathway that their identifiers have in BiGG, VMH, KEGG or MetaCyc, so a group may be only a fragment of its pathway.

reaction | equation | compartment | EC | gene rule | PMID
R02325: dCTP aminohydrolase | H2O + dCTP => NH3 + dutp | cytosol | - | - | -
R02332: dUTP:uridine 5'-phosphotransferase | uri + dutp => ump + dudp | cytosol | - | - | -
R06613: 5,10-methylenetetrahydrofolate,FADH2:dUMP C-methyltransferase | 5-10-Methylenetetrahydrofolate + dump + fadh2 => FAD + Tetrahydrofolate + dtmp | cytosol | - | - | -
R01878: Cytidine aminohydrolase | H2O + cytd => NH3 + uri | cytosol | - | - | -
R01876: Uridine:orthophosphate ribosyltransferase | Phosphate + uri <=> ura + Ribose 1-phosphate | cytosol | - | - | -
R00568: CTP aminohydrolase | H2O + CTP => NH3 + UTP | cytosol | - | - | -
R02269: 5,6-Dihydrouracil amidohydrolase | H2O + 56dura => 3-Ureidopropanoate | cytosol | - | - | -